Lactobacillus salivarius strain An63 (Tjmoutinho/Lactobacillus): Glycine, serine and threonine metabolism
Organism: Ligilactobacillus salivarius
18 reactions and 20 genes.
The model file names no subsystems; reactions are grouped by the subsystem or pathway that their identifiers have in BiGG, VMH, KEGG or MetaCyc, so a group may be only a fragment of its pathway.

- ATP + L-Aspartate <=> ADP + 4-Phospho-L-aspartate in the cytosol. ATP:L-aspartate 4-phosphotransferase (EC 2.7.2.4), encoded by 1624__SBML_DOTLSBML_DOT__peg_._1580.
- NADPH + H+ + 4-Phospho-L-aspartate => NADP + Phosphate + L-Aspartate4-semialdehyde in the cytosol. L-Aspartate-4-semialdehyde:NADP+ oxidoreductase (phosphorylating) (EC 1.2.1.11), encoded by 1624__SBML_DOTLSBML_DOT__peg_._1277 or 1624__SBML_DOTLSBML_DOT__peg_._1277.
- NAD + L-Homoserine <=> NADH + H+ + L-Aspartate4-semialdehyde in the cytosol. L-Homoserine:NAD+ oxidoreductase (EC 1.1.1.3), encoded by 1624__SBML_DOTLSBML_DOT__peg_._1732 or 1624__SBML_DOTLSBML_DOT__peg_._1732.
- NADP + L-Homoserine <=> NADPH + H+ + L-Aspartate4-semialdehyde in the cytosol. L-Homoserine:NADP+ oxidoreductase (EC 1.1.1.3), encoded by 1624__SBML_DOTLSBML_DOT__peg_._1732 or 1624__SBML_DOTLSBML_DOT__peg_._1732.
- ATP + Glycerate <=> ADP + H+ + 3-Phosphoglycerate in the cytosol. ATP:(R)-glycerate 3-phosphotransferase (EC 2.7.1.31), encoded by 1624__SBML_DOTLSBML_DOT__peg_._456 or 1624__SBML_DOTLSBML_DOT__peg_._1418.
- NAD + 3-Phosphoglycerate <=> NADH + H+ + 3-Phosphonooxypyruvate in the cytosol. 3-Phospho-D-glycerate:NAD+ 2-oxidoreductase (EC 1.1.1.95), encoded by 1624__SBML_DOTLSBML_DOT__peg_._1539 or 1624__SBML_DOTLSBML_DOT__peg_._607.
- 2-Oxoglutarate + phosphoserine <=> L-Glutamate + 3-Phosphonooxypyruvate in the cytosol. 3-Phosphoserine:2-oxoglutarate aminotransferase (EC 2.6.1.52), encoded by 1624__SBML_DOTLSBML_DOT__peg_._606.
- ATP + L-Homoserine <=> ADP + H+ + O-Phospho-L-homoserine in the cytosol. ATP:L-homoserine O-phosphotransferase (EC 2.7.1.39), encoded by 1624__SBML_DOTLSBML_DOT__peg_._1733.
- H2O + O-Phospho-L-homoserine => Phosphate + L-Threonine in the cytosol. O-phospho-L-homoserine phosphate-lyase (adding water;L-threonine-forming) (EC 4.2.3.1, 4.2.99.2), encoded by 1624__SBML_DOTLSBML_DOT__peg_._1730.
- Glycine + L-Arginine <=> Ornithine + Glycocyamine in the cytosol. L-Arginine:glycine amidinotransferase (EC 2.1.4.1), encoded by 1624__SBML_DOTLSBML_DOT__peg_._1072 or 1624__SBML_DOTLSBML_DOT__peg_._266.
- NADP + Choline <=> NADPH + H+ + Betaine aldehyde in the cytosol. rxn12191 (EC 1.1.1.-, 1.1.1.1), encoded by 1624__SBML_DOTLSBML_DOT__peg_._248 or 1624__SBML_DOTLSBML_DOT__peg_._465 or 1624__SBML_DOTLSBML_DOT__peg_._565.
- NAD + Choline <=> NADH + H+ + Betaine aldehyde in the cytosol. choline dehydrogenase (EC 1.1.1.1), encoded by 1624__SBML_DOTLSBML_DOT__peg_._248 or 1624__SBML_DOTLSBML_DOT__peg_._465 or 1624__SBML_DOTLSBML_DOT__peg_._565.
- NAD + 1-Aminopropan-2-ol => NADH + H+ + Aminoacetone in the cytosol. (R)-1-Aminopropan-2-ol:NAD+ oxidoreductase (EC 1.1.1.75), no gene assigned.
- H2O + O2 + Aminoacetone => NH3 + H2O2 + 2-Oxopropanal in the cytosol. Aminoacetone:oxygen oxidoreductase(deaminating)(flavin-containing) (EC 1.4.3.21, 1.4.3.4), no gene assigned.
- L-Serine => NH3 + Pyruvate in the cytosol. L-serine ammonia-lyase (EC 4.2.1.13, 4.3.1.17, 4.3.1.19), encoded by 1624__SBML_DOTLSBML_DOT__peg_._1055 and 1624__SBML_DOTLSBML_DOT__peg_._1056.
- H2O + Glycine + 5-10-Methylenetetrahydrofolate <=> L-Serine + Tetrahydrofolate in the cytosol. 5,10-Methylenetetrahydrofolate:glycine hydroxymethyltransferase (EC 2.1.2.1), encoded by 1624__SBML_DOTLSBML_DOT__peg_._29.
- L-Serine + H+ + H2S <=> H2O + L-Cysteine in the cytosol. L-serine hydro-lyase (adding hydrogen sulfide, L-cysteine-forming) (EC 4.2.1.22), encoded by 1624__SBML_DOTLSBML_DOT__peg_._637.
- Tetrahydrofolate + S-Aminomethyldihydrolipoylprotein => NH3 + 5-10-Methylenetetrahydrofolate + Dihydrolipolprotein in the cytosol. S-aminomethyldihydrolipoylprotein:(6S)-tetrahydrofolate aminomethyltransferase (ammonia-forming) (EC 2.1.2.10), encoded by 1624__SBML_DOTLSBML_DOT__peg_._163.